Supplementary File 1_model (mcemmsi/System-Biology-Modelling): Folate Metabolism
Organism: Acetivibrio thermocellus ATCC 27405
16 reactions and 13 genes.

1. _5,10-methylenetetrahydrofolatereductase(NADPH), EC 1.5.1.20
   2 H+ + 5,10-Methylenetetrahydrofolate + NADPH -> 5-Methyltetrahydrofolate + NADP+  (cytosol)
   Genes: metF

2. methylenetetrahydrofolatedehydrogenase(NADP), EC 1.5.1.5
   5,10-Methylenetetrahydrofolate + NADP+ <-> 5,10-Methenyltetrahydrofolate + NADPH  (cytosol)
   Genes: folD

3. methenyltetrahydrofolatecyclohydrolase, EC 3.5.4.9, 6.3.4.3
   H2O + 5,10-Methenyltetrahydrofolate <-> 10-Formyltetrahydrofolate + H+  (cytosol)
   Genes: folD or CTHE_RS12505

4. formate-tetrahydrofolateligase, EC 3.5.4.9, 6.3.4.3
   ATP C10H12N5O13P3 + Formate + 5,6,7,8-Tetrahydrofolate <-> 10-Formyltetrahydrofolate + ADP C10H12N5O10P2 + Phosphate  (cytosol)
   Genes: CTHE_RS12505 or folD

5. pabb, EC 2.6.1.85
   Chorismate + Ammonium -> 4-amino-4-deoxychorismate + H2O  (cytosol)
   Genes: CTHE_RS04520 or trpE

6. _4-aminobenzoatesynthase, EC 4.1.3.38
   4-amino-4-deoxychorismate -> 4-Aminobenzoate + H+ + Pyruvate  (cytosol)

7. dihydropteroatesynthase, EC 2.5.1.15
   2 Amino 4 hydroxy 6 hydroxymethyl 7 8 dihydropteridine C7H9N5O2 + 4-Aminobenzoate -> Dihydropteroate + H2O  (cytosol)
   Genes: folP

8. dihydrofolatesynthase, EC 6.3.2.17
   ATP C10H12N5O13P3 + Dihydropteroate + glu-l -> ADP C10H12N5O10P2 + 7,8-Dihydrofolate + Phosphate  (cytosol)
   Genes: CTHE_RS07190

9. dihydrofolatereductase, EC 1.5.1.3
   7,8-Dihydrofolate + H+ + NADPH <-> NADP+ + 5,6,7,8-Tetrahydrofolate  (cytosol)
   Genes: CTHE_RS06375

10. dihydropteroatesynthase, EC 2.5.1.15
   2 Amino 4 hydroxy 6 hydroxymethyl 7 8 dihydropteridine diphosphate C7H8N5O8P2 + 4-Aminobenzoate -> Dihydropteroate + Diphosphate  (cytosol)
   Genes: folP

11. GTPcyclohydrolaseI, EC 3.5.4.16
   GTP C10H12N5O14P3 + H2O -> 2-Amino-4-hydroxy-6-(erythro-1,2,3-trihydroxypropyl)dihydropteridine triphosphate + Formate + H+  (cytosol)
   Genes: folE

12. alkalinephosphatase(Dihydroneopterin), EC 3.1.3.1
   2-Amino-4-hydroxy-6-(erythro-1,2,3-trihydroxypropyl)dihydropteridine triphosphate + 3 H2O -> Dihydroneopterin + 2 H+ + 3 Phosphate  (cytosol)

13. dihydroneopterinaldolase, EC 4.1.2.25
   Dihydroneopterin -> 2 Amino 4 hydroxy 6 hydroxymethyl 7 8 dihydropteridine C7H9N5O2 + Glycolaldehyde + H+  (cytosol)
   Genes: folB

14. _2-amino-4-hydroxy-6-hydroxymethyldihydropteridinediphosphokinase, EC 2.7.6.3
   2 Amino 4 hydroxy 6 hydroxymethyl 7 8 dihydropteridine C7H9N5O2 + ATP C10H12N5O13P3 -> 2 Amino 4 hydroxy 6 hydroxymethyl 7 8 dihydropteridine diphosphate C7H8N5O8P2 + AMP C10H12N5O7P + H+  (cytosol)
   Genes: folK

15. _6-pyruvoyltetrahydropterinsynthase, EC 4.2.3.12
   2-Amino-4-hydroxy-6-(erythro-1,2,3-trihydroxypropyl)dihydropteridine triphosphate -> 6-Pyruvoyl-5,6,7,8-tetrahydropterin + Inorganic triphosphate  (cytosol)
   Genes: queD

16. _5-formethyltetrahydrofolatecyclo-ligase, EC 6.3.3.2
   5-Formyltetrahydrofolate + ATP C10H12N5O13P3 -> ADP C10H12N5O10P2 + 5,10-Methenyltetrahydrofolate + Phosphate  (cytosol)
   Genes: CTHE_RS06720